One subsystem of AGORA2 Streptococcus agalactiae ZQ0910, a genome-scale metabolic model of Streptococcus agalactiae ZQ0910, version 2.01: 5 reactions and 10 genes.

- S-Alkyl-L-cysteine S-oxide <-> 2-aminoacrylic acid + Alkyl sulfenate in the cytosol. S-Alkyl-L-cysteine S-oxide alkyl-sulfenate-lyase, encoded by WP_000568316.1 or WY5_RS116205.
- 2 Aryl thiol + Hydroperoxide <-> H2O + alcohol + Oxidized thiol-containing reductant (R-S-S-R) in the cytosol. thiol-containing-reductant:hydroperoxide oxidoreductase, encoded by ahpC [WP_000060538.1].
- Acetoacetate + Coenzyme M + NADP+ <-> CO2 + NADPH + 2-(2-Oxopropylthio)ethanesulfonate in the cytosol. 2-mercaptoethanesulfonate,acetoacetate:NADP+ oxidoreductase, encoded by WP_000272353.1.
- H+ + NADPH + Oxidized thioredoxin <-> NADP+ + Reduced thioredoxin in the cytosol. Thioredoxin reductase (EC 1.8.1.9), encoded by WY5_RS112365 or WY5_RS116585.
- 2 Reduced glutathione + thiosulfate(2-) <-> Oxidized glutathione + Hydrogen sulfide + Sulfite in the cytosol. Thiosulfate thiol sulfurtransferase, encoded by WP_000173347.1 or QOR44_RS05490 [WP_000863504.1] or WY5_RS115655 or WP_000639608.1.

Genes: WP_000568316.1, WY5_RS116205, ahpC, WP_000272353.1, WY5_RS112365, WY5_RS116585, WP_000173347.1, QOR44_RS05490, WY5_RS115655, WP_000639608.1

Subsystem: Sulfur metabolism